Path2Models BMID000000140974: Ubiquinone and other terpenoid-quinone biosynthesis
Organism: Nitrosomonas eutropha (strain C91)
21 reactions and 18 genes.
The model assigns no subsystems; reactions are grouped by the KEGG pathway of their KEGG reaction, so a group may be only a fragment of its pathway. Arrows are two-way because the pipeline did not curate directions.

1. S-adenosyl-L-methionine:3-(all-trans-octaprenyl)benzene-1,2-diol 2-O-methyltransferase, EC 2.1.1.222, 2.1.1.64
   H(+) + 2-methoxy-6-(all-trans-octaprenyl)phenol + S-adenosyl-L-homocysteine <=> S-adenosyl-L-methionine + 3-(all-trans-octaprenyl)benzene-1,2-diol  (intracellular)
   Genes: Neut_2507 or MetaCyc_GHT6_1403_MONOMER
   KEGG R04988

2. R04987, EC 1.14.13.-
   3-(all-trans-octaprenyl)benzene-1,2-diol + H2O + NADP(+) <=> H(+) + 2-octaprenylphenol + dioxygen + NADPH  (intracellular)
   Genes: Neut_1164 or MetaCyc_GHT6_1187_MONOMER
   KEGG R04987

3. 3-octaprenyl-4-hydroxybenzoate carboxy-lyase, EC 4.1.1.-
   H(+) + 4-hydroxy-3-octaprenylbenzoate <=> CO(2) + 2-octaprenylphenol  (intracellular)
   Genes: Neut_1127 or Neut_2307 or MetaCyc_GHT6_1149_MONOMER
   KEGG R04986

4. 4-hydroxy-3-polyprenylbenzoate carboxy-lyase, EC 4.1.1.-
   H(+) + 4-Hydroxy-3-polyprenylbenzoate <=> CO(2) + 2-Polyprenylphenol  (intracellular)
   Genes: Neut_1127 or Neut_2307
   KEGG R04985

5. 2-polyprenylphenol,NADPH:oxygen oxidoreductase (6-hydroxylating)
   H2O + NADP(+) + 2-Polyprenyl-6-hydroxyphenol <=> H(+) + dioxygen + 2-Polyprenylphenol + NADPH  (intracellular)
   Genes: Neut_1164
   KEGG R08768

6. R08775, EC 1.14.13.-
   H2O + NADP(+) + 2-Polyprenyl-3-methyl-5-hydroxy-6-methoxy-1,4-benzoquinone <=> H(+) + dioxygen + NADPH + 2-Polyprenyl-3-methyl-6-methoxy-1,4-benzoquinone  (intracellular)
   Genes: Neut_0447
   KEGG R08775

7. R08774, EC 2.1.1.201
   S-adenosyl-L-homocysteine + 2-Polyprenyl-3-methyl-6-methoxy-1,4-benzoquinone <=> S-adenosyl-L-methionine + 2-Polyprenyl-6-methoxy-1,4-benzoquinone  (intracellular)
   Genes: Neut_1436
   KEGG R08774

8. R08773, EC 1.14.13.-
   H2O + 2-Polyprenyl-6-methoxy-1,4-benzoquinone <=> dioxygen + 2-Polyprenyl-6-methoxyphenol  (intracellular)
   Genes: Neut_1207
   KEGG R08773

9. S-adenosyl-L-methionine:3-polyprenylcatechol 1-O-methyltransferase, EC 2.1.1.222
   H(+) + S-adenosyl-L-homocysteine + 2-Polyprenyl-6-methoxyphenol <=> S-adenosyl-L-methionine + 2-Polyprenyl-6-hydroxyphenol  (intracellular)
   Genes: Neut_2507
   KEGG R08769

10. R08781, EC 2.1.1.114, 2.1.1.64
   S-adenosyl-L-homocysteine + Ubiquinone <=> S-adenosyl-L-methionine + 2-Polyprenyl-3-methyl-5-hydroxy-6-methoxy-1,4-benzoquinone  (intracellular)
   Genes: Neut_2507
   KEGG R08781

11. R05614, EC 2.1.1.64
   H(+) + S-adenosyl-L-homocysteine + Ubiquinone-8 <=> S-adenosyl-L-methionine + 5-hydroxy-6-methoxy-3-methyl-2-octaprenyl-1,4-benzoquinone  (intracellular)
   Genes: Neut_2507
   KEGG R05614

12. R06859, EC 2.1.1.163
   H(+) + Phylloquinone + S-adenosyl-L-homocysteine <=> S-adenosyl-L-methionine + demethylphylloquinone  (intracellular)
   Genes: Neut_1436
   KEGG R06859

13. S-adenosyl-L-methione:demethylmenaquinone methyltransferase, EC 2.1.1.163
   H(+) + S-adenosyl-L-homocysteine + Menaquinone <=> S-adenosyl-L-methionine + 2-Demethylmenaquinone  (intracellular)
   Genes: Neut_1436
   KEGG R04993

14. methyltransferase, EC 2.1.1.163, 2.1.1.201
   H(+) + S-adenosyl-L-homocysteine + 2-Octaprenyl-3-methyl-6-methoxy-1,4-benzoquinone <=> S-adenosyl-L-methionine + 6-methoxy-2-octaprenyl-1,4-benzoquinone  (intracellular)
   Genes: Neut_1436
   KEGG R04990

15. R04989, EC 1.14.13.-
   2-methoxy-6-(all-trans-octaprenyl)phenol + dioxygen + NADPH <=> 6-methoxy-2-octaprenyl-1,4-benzoquinone + H2O + NADP(+)  (intracellular)
   Genes: Neut_1207
   KEGG R04989

16. R04984, EC 1.14.13.-
   H(+) + H2O + NADP(+) + 2-Hexaprenyl-3-methyl-5-hydroxy-6-methoxy-1,4-benzoquinone <=> H(+) + dioxygen + NADPH + 2-Hexaprenyl-3-methyl-6-methoxy-1,4-benzoquinone  (intracellular)
   Genes: Neut_0447
   KEGG R04984

17. L-tyrosine:2-oxoglutarate aminotransferase, EC 2.6.1.1, 2.6.1.5, 2.6.1.57, 2.6.1.9
   2-oxoglutarate + L-tyrosine zwitterion <=> 3-(4-hydroxyphenyl)pyruvate + L-glutamate  (intracellular)
   Genes: Neut_1083 or Neut_1569 or Neut_1905
   KEGG R00734

18. 4-Hydroxybenzoyl-CoA hydrolase, EC 3.1.2.23
   H2O + 4-hydroxybenzoyl-CoA(4-) <=> H(+) + CoA + 4-hydroxybenzoate  (intracellular)
   Genes: MetaCyc_GHT6_294_MONOMER
   KEGG R01301

19. chorismate pyruvate-lyase (4-hydroxybenzoate-forming), EC 4.1.3.40
   4-hydroxybenzoate + pyruvate <=> chorismate(2-)  (intracellular)
   Genes: Neut_1129 or MetaCyc_GHT6_1151_MONOMER
   KEGG R01302

20. Polyisopentenylpyrolinate:4-hydroxybenzoate nonaprenyltransferase, EC 2.5.1.-, 2.5.1.39
   H(+) + diphosphate(3-) + 4-Hydroxy-3-polyprenylbenzoate <=> 4-hydroxybenzoate + all-trans-Polyprenyl diphosphate  (intracellular)
   Genes: Neut_1128
   KEGG R05000

21. all-trans-octaprenyl-diphosphate:4-hydroxybenzoate 3-octaprenyltransferase, EC 2.5.1.-, 2.5.1.39
   4-hydroxybenzoate + all-trans-Octaprenyl diphosphate <=> diphosphate(3-) + 4-hydroxy-3-octaprenylbenzoate  (intracellular)
   Genes: Neut_1128 or MetaCyc_GHT6_1150_MONOMER
   KEGG R05615

Genes: Neut_2507, MetaCyc_GHT6_1403_MONOMER, Neut_1164, MetaCyc_GHT6_1187_MONOMER, Neut_1127, Neut_2307, MetaCyc_GHT6_1149_MONOMER, Neut_1129, MetaCyc_GHT6_1151_MONOMER, Neut_1128, MetaCyc_GHT6_1150_MONOMER, Neut_1436, Neut_0447, Neut_1207, Neut_1083, Neut_1569, Neut_1905, MetaCyc_GHT6_294_MONOMER